SRR9220513.asm1 (Gibbons-Lab/2021_microbiome_course_data), a genome-scale metabolic model of an organism or community that the file does not name: subsystems with one or two reactions
The model file names no subsystems; reactions are grouped by the subsystem or pathway that their identifiers have in BiGG, VMH, KEGG or MetaCyc, so a group may be only a fragment of its pathway.

1 2 Propanediol Catabolism
1. R Propane 1 2 diol dehydratase (12PPDRDH)
   (R)-Propane-1,2-diol => H2O + Propanal  (cytosol)

Ubiquinone and other terpenoid-quinone biosynthesis
1. 2 succinyl 6 hydroxy 2 4 cyclohexadiene 1 carboxylate synthase (2S6HCCi), EC 2.2.1.9, 2.5.1.64, 4.1.1.71, 4.1.3.-, 4.2.99.20
   2-Oxoglutarate + H+ + Isochorismate <=> 2-Succinyl-6-hydroxy-2,4-cyclohexadiene-1-carboxylate + CO2 + Pyruvate  (cytosol)
2. R05611 (OPP)
   All-trans-Heptaprenyl diphosphate + Isopentenyl diphosphate => All-trans-Octaprenyl diphosphate + Diphosphate  (cytosol)
   Genes: k141_124_7

Benzoate degradation
1. 3-oxoadipyl-CoA thiolase (3OXCOAT), EC 2.3.1.16, 2.3.1.174
   CoA + 3-Oxoadipyl-CoA => Acetyl-CoA + Succinyl-CoA  (cytosol)
   Genes: k141_31_120
2. 4 carboxymuconolactone decarboxylase (CMLDC), EC 4.1.1.44
   4-Carboxymuconolactone + H+ => 5-Oxo-4,5-dihydrofuran-2-acetate + CO2  (cytosol)
   Genes: k141_11_70 or k141_189_6

Urea cycle and metabolism of amino groups
1. 4-Aminobutyraldehyde:NAD+ oxidoreductase (4ABUTD), EC 1.2.1.3
   4-Aminobutanal + H2O + NADP+ <=> 4-Aminobutanoate + 2 H+ + NADPH  (cytosol)

PHB byosynthesis
1. Acetoacetyl CoA reductase (AACOAR_syn), EC 1.1.1.36
   Acetoacetyl-CoA + H+ + NADPH <=> (R)-3-Hydroxybutyryl-CoA + NADP+  (cytosol)
   Genes: k141_69_8

Aminosugars metabolism
1. Phosphoacetylglucosamine mutase (ACGAMPM), EC 5.4.2.3
   N-Acetyl-D-glucosamine 6-phosphate <=> N-Acetyl-D-glucosamine 1-phosphate  (cytosol)
   Genes: k141_67_30

Amino acid metabolism: Valine, Leucine and Isoleucine biosynthesis
1. Acetolactate synthase (step 2) (ACLSb)
   2-(alpha-Hydroxyethyl)thiamine diphosphate + Pyruvate => (S)-2-Acetolactate + Thiamine diphosphate  (cytosol)
   Genes: k141_198_55 or k141_9_3

Alternate Carbon, Butanediol Metabolism
1. Acetoin dehydrogenase (ACTD2)
   R Acetoin + CoA + NAD+ => Acetaldehyde + Acetyl-CoA + H+ + NADH  (cytosol)
   Genes: k141_198_55 or (k141_198_55 and k141_31_16)

Pyruvate Met
1. Acylphosphatase (2) (ACYP_2), EC 3.6.1.7
   Acetyl phosphate + H2O => Acetate + H+ + Phosphate  (cytosol)
   Genes: k141_120_16

Vitamins & Cofactor Biosynthesis
1. MNXR85327 (ADOCBIAH), EC 3.5.1.90
   Adenosyl cobinamide + H2O <=> Adenosyl-cobyric acid + 1-Aminopropan-2-ol  (cytosol)

Coenzymes and prosthetic groups
1. 4 amino 5 hydroxymethyl 2 methylpyrimidine synthetase (AHMMPS_1)
   5-amino-1-(5-phospho-D-ribosyl)imidazole + H2O => 4-Amino-5-hydroxymethyl-2-methylpyrimidine + Glycolaldehyde + 0.5 O2 + Phosphate  (cytosol)
   Genes: k141_124_2

IMP Biosynthesis
1. Phosphoribosylaminoimidazole carboxylase (AIRCr), EC 4.1.1.21
   5-amino-1-(5-phospho-D-ribosyl)imidazole + CO2 <=> 5-amino-1-(5-phospho-D-ribosyl)imidazole-4-carboxylate + H+  (cytosol)
   Genes: k141_198_73 or k141_198_74 or (k141_198_73 and k141_198_74)

Stickland Reaction
1. Branched-chain-amino-acid transaminase (ILETA2)
   (S)-3-Methyl-2-oxopentanoate + L-Glutamate <=> 2-Oxoglutarate + L-Isoleucine  (cytosol)
   Genes: k141_88_8
2. D-alanine transaminase (ALATA_D), EC 2.6.1.21
   2-Oxoglutarate + D-Alanine <=> D-Glutamate + Pyruvate  (cytosol)
   Genes: k141_146_17 or k141_198_4

Tryptophan metabolism
1. Aldehyde dehydrogenase (indole-3-acetaldehyde, NAD) (ALDD20x), EC 1.2.1.3
   H2O + Indole 3 acetaldehyde + NAD+ => 2 H+ + Indole 3 acetate + NADH  (cytosol)
   Genes: k141_159_20
2. Tryptophan transaminase (TRPTA), EC 2.6.1.27
   2-Oxoglutarate + L-Tryptophan <=> L-Glutamate + Indolepyruvate  (cytosol)
   Genes: k141_120_15 or k141_14_29 or k141_164_15 or k141_198_57

Ubiquinone Biosynthesis
1. S-adenosylmethione:2-demthylmenaquinone methyltransferase (menaquinone 8) (AMMQT8)
   2-Demethylmenaquinone 8 + S-Adenosyl-L-methionine + H+ => S-Adenosyl-L-homocysteine + Menaquinol 8  (cytosol)

Cofactor and Prosthetic Group Biosynthesis, Pantothenate and CoA Biosynthesis
1. ATP:pantetheine-4'-phosphate adenylyltransferase (APPAT), EC 2.7.7.3
   ATP + H+ + Pantetheine 4'-phosphate => Dephospho-CoA + Diphosphate  (cytosol)
   Genes: k141_198_37

Sulfur metabolism
1. Adenosine 5'-phosphosulfate reductase; (APSR), EC 1.8.4.10
   Adenosine 5'-phosphosulfate + Reduced thioredoxin => AMP + 2 H+ + Sulfite + Oxidized thioredoxin  (cytosol)
   Genes: k141_116_48

Pentose and glucuronate interconversions
1. Arabinose reductase (ARABR), EC 1.1.1.2, 1.1.1.21
   L-Arabinose + H+ + NADPH => L Arabinitol + NADP+  (cytosol)
   Genes: k141_183_25 or k141_31_117

ARG transport
1. Arginine/ornithine antiporter (ARGORNt7)
   L-Arginine [extracellular space] + Ornithine [cytosol] <=> L-Arginine [cytosol] + Ornithine [extracellular space]
   Genes: k141_149_10

Alternate Carbon and Nitrogen source, Ectoine Metabolism
1. L aspartate semialdehyde dehydrogenase  NADP (ASPSALy)
   L-Aspartate 4-semialdehyde + H2O + NADP+ => L-Aspartate + 2 H+ + NADPH  (cytosol)
   Genes: k141_159_20

ROS Detoxification
1. Catalase (CAT), EC 1.11.1.21, 1.11.1.6
   2 Hydrogen peroxide => 2 H2O + O2  (cytosol)
   Genes: k141_6_1
2. Superoxide dismutase (SPODM), EC 1.15.1.1
   2 H+ + 2 Superoxide anion => Hydrogen peroxide + O2  (cytosol)
   Genes: k141_45_11

Alternate Carbon and Nitrogen source, D Amino acids Metabolism
1. D Amino acid dehydrogenase  D met (DAAD4)
   FAD + H2O + D-Methionine => 2-keto-4-methylthiobutyrate + FADH2 + Ammonium  (cytosol)

Pyrimidine Biosynthesis
1. Dihydoorotic acid dehydrogenase (DHORD_NAD), EC 1.3.1.14
   NADH + Orotate + H+ => (S)-Dihydroorotate + NAD+  (cytosol)
   Genes: k141_118_6

Alternate Carbon, Ascorbate and Aldarate Metabolism
1. 2 5 diketo D gluconate reductase (DKGLCNR3)
   2,5-diketo-D-gluconate + H+ + NADPH => 2-Dehydro-D-gluconate + NADP+  (cytosol)
   Genes: k141_198_61
2. Glucoronate dehydrogenase (GLCURDH)
   D-Glucuronate + H2O + NAD+ <=> D-Glucarate + 2 H+ + NADH  (cytosol)

Methionine Salvage
1. Enolase-phosphatase E1 (ENOPH), EC 3.1.3.77
   2,3-diketo-5-methylthio-1-phosphopentane + H2O => 1,2-Dihydroxy-5-(methylthio)pent-1-en-3-one + Phosphate  (cytosol)

Phosphate and sulfur
1. FMN dependent monooxygenase  hexanesulfonate (FDMO3_1)
   Flavin mononucleotide reduced C17H21N4O9P + Hexanesulfonate + O2 => FMN C17H19N4O9P + H2O + H+ + Hexanal + Sulfite  (cytosol)
2. FMN dependent monooxygenase  taurine (FDMO4_1)
   Flavin mononucleotide reduced C17H21N4O9P + O2 + Taurine => Aminoacetaldehyde C2H5NO + FMN C17H19N4O9P + H2O + H+ + Sulfite  (cytosol)

Cholesterol metabolism
1. Farnesyltranstransferase (FRTT), EC 2.5.1.29
   Farnesyl diphosphate + Isopentenyl diphosphate => Geranylgeranyl diphosphate + Diphosphate  (cytosol)
   Genes: k141_105_28 or k141_124_7 or k141_125_23
2. Hydroxymethylglutaryl CoA synthase (HMGCOAS), EC 2.3.3.10
   Acetoacetyl-CoA + Acetyl-CoA + H2O => CoA + H+ + Hydroxymethylglutaryl CoA  (cytosol)
   Genes: k141_31_121

Vitamin B12 and protoheme metabolism
1. GDOCBIK
   Adenosyl cobinamide + GTP <=> Adenosyl cobinamide phosphate + GDP + H+  (cytosol)

Putative Transporters
1. D-glucarate transport via proton symport, reversible (GLCRt2r)
   D-Glucarate [extracellular space] + H+ [extracellular space] => D-Glucarate [cytosol] + H+ [cytosol]
   Genes: k141_11_12
2. 4-aminobutyrate/glutamate antiport (GLUABUTt7)
   4-Aminobutanoate [cytosol] + L-Glutamate [extracellular space] <=> 4-Aminobutanoate [extracellular space] + L-Glutamate [cytosol]

Glucan Metabolism
1. Glucan hydrolysis by beta-1,4- and beta-1,3 glucosidase (GLS)
   Beta-1,3/1,4-glucan (Barley, n=4, Glc beta1->3,4 Glc) + 3 H2O => 4 D-Glucose  (cytosol)
   Genes: k141_40_7
2. Glucan hydrolysis by beta-1,4- and beta-1,3 glucosidase (GLS2)
   Beta-1,3/1,4-glucan (Barley, n=6, Glc beta1->3,4 Glc) + 5 H2O => 6 D-Glucose  (cytosol)
   Genes: k141_40_7

Glutathione metabolism
1. Glutathione peroxidase (GTHPe), EC 1.11.1.9
   2 Reduced glutathione + Hydrogen peroxide => Oxidized glutathione + 2 H2O  (extracellular space)
   Genes: k141_164_1
2. Glutathione peridoxase (GTHPi), EC 1.11.1.9
   2 Reduced glutathione + Hydrogen peroxide => Oxidized glutathione + 2 H2O  (cytosol)
   Genes: k141_164_1

Teichoic acid biosynthesis
1. Trans-hexaprenyltranstransferase (HEXTT), EC 2.5.1.-
   All trans Hexaprenyl diphosphate + Isopentenyl diphosphate => All-trans-Heptaprenyl diphosphate + Diphosphate  (cytosol)
   Genes: k141_124_7

Sulfite metabolism
1. 3-Mercaptopyruvate:Cyanide Sulfurtransferase (HMR_6515)
   Mercaptopyruvate + Sulfite => Pyruvate + Thiosulfate  (cytosol)

ICIT transport
1. Isocitrate transport inout via proton symport (ICITt2)
   H+ [extracellular space] + Isocitrate [extracellular space] => H+ [cytosol] + Isocitrate [cytosol]
   Genes: k141_183_36

Fatty acid elongation
1. B-ketoacyl synthetase (palmitate, n-C16:0) (KAS8), EC 2.3.1.41, 2.3.1.85
   Acetyl-CoA + 20 H+ + 7 Malonyl CoA + 14 NADPH => 7 CO2 + 8 CoA + 6 H2O + Hexadecanoate (n-C16:0) + 14 NADP+  (cytosol)
   Genes: k141_31_130 or (k141_119_42 and k141_119_46) or (k141_119_42 and k141_119_43 and k141_119_44 and k141_88_7) or (k141_119_40 and k141_119_42 and k141_119_43 and k141_119_44 and k141_119_46 and k141_8_10)

L-alpha-aminoadipic acid (L-AAA) biosynthesis
1. R00457 (LAT)
   2-Oxoglutarate + L-Lysine <=> L 2 Aminoadipate 6 semialdehyde + L-Glutamate  (cytosol)

Laminarine Metabolism
1. Laminaribiase (LMN2)
   H2O + Laminaribiose => 2 D-Glucose  (cytosol)
   Genes: k141_40_7

Membrane Metabolism
1. MCBTS3
   ATP + (R)-3-Hydroxybutanoate + 2 L-Lysine + 2 NADP+ + 3.5 O2 + Octanoyl-CoA (n-C8:0CoA) + Salicylate + L-Serine => ADP + Carboxymycobactin T (R=8 carbon, final carbon is carboxyl group) + CO2 + CoA + 5 H2O + 2 H+ + 2 NADPH + Phosphate  (cytosol)
   Genes: k141_125_54

Cofactor and Prosthetic Group Biosynthesis, Terpenoid backbone biosynthesis
1. 2-C-methyl-D-erythritol 4-phosphate cytidylyltransferase (MEPCT_1)
   2-C-methyl-D-erythritol 4-phosphate + CTP + H+ => 4-(cytidine 5'-diphospho)-2-C-methyl-D-erythritol + Diphosphate  (cytosol)
   Genes: k141_191_3

Alanine, aspartate and glutamate metabolism
1. MSADC
   H+ + Malonate semialdehyde <=> Acetaldehyde + CO2  (cytosol)

Other
1. Ammomnium proton dissociation (NH3c)
   H+ + Ammonia <=> Ammonium  (cytosol)
   Genes: none (spontaneous)

Biomass and maintenance functions
1. Nucleoside-triphosphatase (ATP) (NTP1), EC 3.6.1.15, 3.6.1.3, 3.6.1.5, 3.6.1.8, 3.6.3.1, 3.6.3.10, 3.6.3.11, 3.6.3.12, 3.6.3.14, 3.6.3.15, 3.6.3.16, 3.6.3.17, 3.6.3.18, 3.6.3.19, 3.6.3.2, 3.6.3.20, 3.6.3.21, 3.6.3.22, 3.6.3.23, 3.6.3.24, 3.6.3.25, 3.6.3.26, 3.6.3.27, 3.6.3.28, 3.6.3.29, 3.6.3.3, 3.6.3.30, 3.6.3.31, 3.6.3.32, 3.6.3.33, 3.6.3.34, 3.6.3.35, 3.6.3.36, 3.6.3.37, 3.6.3.38, 3.6.3.39, 3.6.3.4, 3.6.3.40, 3.6.3.41, 3.6.3.42, 3.6.3.43, 3.6.3.44, 3.6.3.46, 3.6.3.47, 3.6.3.48, 3.6.3.49, 3.6.3.5, 3.6.3.50, 3.6.3.51, 3.6.3.52, 3.6.3.53, 3.6.3.54, 3.6.3.6, 3.6.3.7, 3.6.3.8, 3.6.3.9, 3.6.4.1, 3.6.4.10, 3.6.4.11, 3.6.4.12, 3.6.4.13, 3.6.4.2, 3.6.4.3, 3.6.4.4, 3.6.4.5, 3.6.4.6, 3.6.4.7, 3.6.4.8, 3.6.4.9
   ATP + H2O => ADP + H+ + Phosphate  (cytosol)
   Genes: k141_171_47 or k141_52_37 or k141_67_14
2. ATP maintenance requirement (ATPM), EC 3.6.1.15, 3.6.1.3, 3.6.1.5
   ATP + H2O => ADP + H+ + Phosphate  (cytosol)

ORN transport
1. Ornithine transport via ABC system (ORNabc), EC 3.6.3.21
   ATP [cytosol] + H2O [cytosol] + Ornithine [extracellular space] => ADP [cytosol] + H+ [cytosol] + Ornithine [cytosol] + Phosphate [cytosol]
   Genes: k141_178_25

TCA cycle
1. Pyruvate carboxylase (PC), EC 6.4.1.1
   ATP + Bicarbonate + Pyruvate => ADP + H+ + Oxaloacetate + Phosphate  (cytosol)
   Genes: k141_198_45 or (k141_119_39 and k141_183_26)
2. Pyruvate dehydrogenase (dihydrolipoamide dehydrogenase) reversible (PDHcr), EC 1.8.1.4
   Dihydrolipoamide + NAD+ => H+ + Lipoamide + NADH  (cytosol)
   Genes: k141_118_47 or k141_171_50 or k141_177_3 or k141_198_53

Gluconeogenesis
1. Pyruvate dehydrogenase (lipoamide) (PDHa), EC 1.2.4.1
   H+ + Lipoamide + Pyruvate => S-Acetyldihydrolipoamide + CO2  (cytosol)
   Genes: k141_198_54 or (k141_198_53 and k141_198_54)
2. Pyruvate dehydrogenase (dihydrolipoamide) reversible (PDHbr), EC 2.3.1.12, 2.3.1.168
   S-Acetyldihydrolipoamide + CoA <=> Acetyl-CoA + Dihydrolipoamide  (cytosol)
   Genes: k141_198_54

Vitamin B6 metabolism
1. Pyridoxamine-pyruvic transaminase (PDYXPT_c)
   Pyridoxamine + Pyruvate <=> L-Alanine + Pyridoxal  (cytosol)
2. Pyridoxine:NADP+ 4-oxidoreductase (PYDXOR), EC 1.1.1.65
   H+ + NADPH + Pyridoxal => NADP+ + Pyridoxine  (cytosol)
   Genes: k141_36_24

Phenylalanine metabolism
1. Phenethylamine oxidase (PEAMNO), EC 1.4.3.21, 1.4.3.22, 1.4.3.4, 1.4.3.6
   H2O + O2 + Phenethylamine => Hydrogen peroxide + Ammonium + Phenylacetaldehyde  (cytosol)

Aromatic Compounds Degradation, Homogentisate pathway
1. L Phenylalanine tetrahydrobiopterinoxygen oxidoreductase  Tetrahydromonapterin (PHETHPTOX3)
   O2 + L-Phenylalanine + Tetrahydromonapterin => Dihydromonapterin + H2O + L-Tyrosine  (cytosol)

Pantothenate and CoA biosynthesis
1. PNCDC_1
   H+ + N-Pantothenoylcysteine <=> CO2 + Pantetheine  (cytosol)

CoA Biosynthesis
1. 4'-Phosphopantothenate:L-cysteine ligase (PPNCL3), EC 6.3.2.5
   D-4'-Phosphopantothenate + ATP + L-Cysteine => N-((R)-4-Phosphopantothenoyl)-L-cysteine + AMP + H+ + Diphosphate  (cytosol)
   Genes: k141_131_22

Aromatic Compounds Degradation, Phenylacetyl CoA Catabolom
1. Phenylpyruvate decarboxylase (PPYRDC), EC 4.1.1.-, 4.1.1.43
   H+ + Phenylpyruvate => CO2 + Phenylacetaldehyde  (cytosol)
   Genes: k141_91_61

Translation
1. Pseudouridylate synthase (PSUDS)
   Alpha-D-Ribose 5-phosphate + Uracil => H2O + Pseudouridine 5 phosphate  (cytosol)
   Genes: k141_118_14 or k141_164_40

Raffinose Metabolism
1. Raffinose hydrolyzing enzyme (RAFH), EC 3.2.1.26
   H2O + Raffinose => D-Fructose + Melibiose  (cytosol)
   Genes: k141_138_3

Oxidoreduction of electron transfer metabolites
1. Succinyl-coA reductase (NADPH) (SSCOARy), EC 1.2.1.76
   H+ + NADPH + Succinyl-CoA <=> CoA + NADP+ + Succinic semialdehyde  (cytosol)
   Genes: k141_159_20 or k141_91_11

Aminosugar metabolism
1. UDP-N-acetyl-D-glucosamine 2-epimerase (Hydrolysis) (UAG2EMA), EC 3.2.1.183, 5.1.3.14, 5.1.3.7
   H2O + UDP-N-acetyl-D-glucosamine <=> N-Acetyl-D-mannosamine + H+ + UDP  (cytosol)
   Genes: k141_191_11 or k141_36_29 or k141_50_6
2. UDP-N-acetylglucosamine 4-epimerase (UAG4Ei), EC 5.1.3.2, 5.1.3.7
   UDP-N-acetyl-D-glucosamine <=> UDP-N-acetyl-D-galactosamine  (cytosol)
   Genes: k141_191_11 or k141_2_4

Amino sugar and nucleotide sugar metabolism
1. UAGHD
   H+ + NADH + UDP-N-acetyl-3-O-(1-carboxyvinyl)-D-glucosamine => NAD+ + UDP-N-acetylmuramate  (cytosol)
   Genes: k141_131_13

Channel-type facilitator
1. Cation Diffusion Facilitator (Cdf) Tcdb:2.A.4.2.3 (r2465_1)
   Zinc [extracellular space] => Zinc [cytosol]
   Genes: k141_118_22 or k141_125_18 or k141_159_21 or k141_164_67

Cofactor biosynthesis: Folate biosynthesis
1. 5, 10 methylenetetrahydrofolate reductase NADPH (MTHFR3_1), EC 1.5.1.20
   2 H+ + 5,10-Methylenetetrahydrofolate + NADPH => 5-Methyltetrahydrofolate + NADP+  (cytosol)